Organism: Escherichia coli
Category: Metabolite Pathway / Metabolic

Steps:
1. Hydrogen Ion + PS(19:iso/14:0) => Carbon dioxide + PE(19:iso/14:0); catalyst: Phosphatidylserine decarboxylase proenzyme (psd)
2. Dihydroxyacetone phosphate + Hydrogen Ion + NADPH => NADP + Glycerol 3-phosphate; catalyst: glycerol-3-phosphate dehydrogenase (aerobic) (gpsA); EC 1.1.1.94
3. Acyl carrier protein (acpP) + Glycerol 3-phosphate => Acyl carrier protein (acpP) + LPA(18:1(9Z)/0:0); catalyst: Glycerol-3-phosphate acyltransferase (plsB)
4. LPA(18:1(9Z)/0:0) + Stearoyl-CoA => Coenzyme A + DG(19:1(9Z)/18:1(9Z)/0:0); catalyst: 1-acyl-sn-glycerol-3-phosphate acyltransferase (plsC)
5. Acyl carrier protein (acpP) + LPA(18:1(9Z)/0:0) => Acyl carrier protein (acpP) + DG(19:1(9Z)/18:1(9Z)/0:0); catalyst: 1-acyl-sn-glycerol-3-phosphate acyltransferase (plsC)
6. Octadecenoyl-CoA (N-C18:1CoA) + Glycerol 3-phosphate => Coenzyme A + LPA(18:1(9Z)/0:0); catalyst: Glycerol-3-phosphate acyltransferase (plsB)
7. Cytidine triphosphate + 2 DG(19:iso/14:0/0:0) + Hydrogen Ion => 2 CDP-DG(19:iso/14:0) + Pyrophosphate; catalyst: Phosphatidate cytidylyltransferase (cdsA)
8. 2 CDP-DG(19:iso/14:0) + Glycerol 3-phosphate => Cytidine monophosphate + 2 PGP(19:iso/14:0) + Hydrogen Ion; catalyst: CDP-diacylglycerol--glycerol-3-phosphate 3-phosphatidyltransferase (pgsA)
9. Water + 2 PGP(19:iso/14:0) => 2 PG(19:iso/14:0) + Phosphate; catalyst: phosphatidylglycerophosphatase (pgpB, pgpA)
10. PG(19:iso/14:0) + PE(14:0/14:0) => Ethanolamine + CL(19:iso/14:0/14:0/14:0); catalyst: cardiolipin synthase c (clsC)

Linked pathways:
glycolysis and pyruvate dehydrogenase (SMP00807)

Proteins:
1-acyl-sn-glycerol-3-phosphate acyltransferase (plsC, P26647); Glycerol-3-phosphate dehydrogenase [NAD(P)+] (gpsA, P0A6S7); Phosphatidylglycerophosphatase A (pgpA, P18200); Acyl carrier protein (acpP, P0A6A8); Glycerol-3-phosphate acyltransferase (plsB, P0A7A7); CDP-diacylglycerol--glycerol-3-phosphate 3-phosphatidyltransferase (pgsA, P0ABF8); cardiolipin synthase c (clsC, P75919); Phosphatidate cytidylyltransferase (cdsA, P0ABG1); Phosphatidylserine decarboxylase proenzyme (psd, P0A8K1); Phosphatidylglycerophosphatase B (pgpB, P0A924)

Metabolites:
CDP-DG(19:iso/14:0); CL(19:iso/14:0/14:0/14:0); Carbon dioxide; Coenzyme A; Cytidine monophosphate; Cytidine triphosphate; DG(19:1(9Z)/18:1(9Z)/0:0); DG(19:iso/14:0/0:0); Dihydroxyacetone phosphate; Ethanolamine; Glycerol 3-phosphate; Hydrogen Ion; LPA(18:1(9Z)/0:0); NADP; NADPH; Octadecenoyl-CoA (N-C18:1CoA); PE(14:0/14:0); PE(19:iso/14:0); PG(19:iso/14:0); PGP(19:iso/14:0); PS(19:iso/14:0); Phosphate; Pyrophosphate; Stearoyl-CoA; Water

Summary:
Phospholipids are membrane components in E. coli. The major phospholipids of E. coli are phosphatidylethanolamine, phosphatidylglycerol, and cardiolipin. All phospholipids contain sn-glycerol-3-phosphate esterified with fatty acids at the sn-1 and sn-2 positions. The reaction starts from a glycerone phosphate (dihydroxyacetone phosphate) produced in glycolysis. The glycerone phosphate is transformed into an sn-glycerol 3-phosphate (glycerol 3 phosphate) by NADPH-driven glycerol-3-phosphate dehydrogenase. sn-Glycerol 3-phosphate is transformed to a 1-acyl-sn-glycerol 3-phosphate (lysophosphatidic acid). This can be achieved by an sn-glycerol-3-phosphate acyltransferase that interacts either with a long-chain acyl-CoA or with an acyl-[acp]. The 1-acyl-sn-glycerol 3-phosphate is transformed into a 1,2-diacyl-sn-glycerol 3-phosphate (phosphatidic acid) through a 1-acylglycerol-3-phosphate O-acyltransferase. This compound is then converted into a CPD-diacylglycerol through a CTP phosphatidate cytididyltransferase. CPD-diacylglycerol can be transformed either into an L-1-phosphatidylserine or an L-1-phosphatidylglycerol-phosphate through a phosphatidylserine synthase or a phosphatidylglycerophosphate synthase, respectively. The L-1-phosphatidylserine transforms into L-1-phosphatidylethanolamine through a phosphatidylserine decarboxylase. On the other hand, L-1-phosphatidylglycerol-phosphate gets transformed into an L-1-phosphatidyl-glycerol through a phosphatidylglycerophosphatase. These 2 products combine to produce a cardiolipin and an ethanolamine. The L-1 phosphatidyl-glycerol can also interact with cardiolipin synthase resulting in a glycerol and a cardiolipin.

References:
PMID 26443744, PMID 8041620, PMID 9278503, PMID 16738553, PMID 10074094, PMID 6251087, PMID 6997313, PMID 1557036, PMID 2995358, PMID 2002065, PMID 9205837, PMID 3042771, PMID 7610040, PMID 3003065, PMID 8195097, PMID 9097040, PMID 2846511, PMID 8940025

Pathway: Phospholipid Biosynthesis CL(i-19:0/14:0/14:0/14:0) (SMP0002019, PW002005)